One subsystem of Path2Models BMID000000140781, a genome-scale metabolic model of Desulfobacterium autotrophicum (strain ATCC 43914 / DSM 3382 / HRM2): 1 reaction and 4 genes.
The model assigns no subsystems; reactions are grouped by the KEGG pathway of their KEGG reaction, so a group may be only a fragment of its pathway. Arrows are two-way because the pipeline did not curate directions.

reaction | equation | compartment | EC | gene rule | PMID
Penicillin amidohydrolase | H2O + penicillin <=> 6-aminopenicillanic acid zwitterion + fatty acid anion | intracellular | 3.5.1.11 | HRM2_10410 or HRM2_26080 or MetaCyc_GHLR_1041_MONOMER or MetaCyc_GHLR_2607_MONOMER | -

Genes: HRM2_10410, HRM2_26080, MetaCyc_GHLR_1041_MONOMER, MetaCyc_GHLR_2607_MONOMER

Subsystem: Penicillin and cephalosporin biosynthesis